Glycerophospholipid metabolism in an organism or community that the file does not name
Subsystem of workspaceWorkingMsiModel25Aug (franciscozorrilla/Chalmers-iGEM2018), a genome-scale metabolic model of an organism or community that the file does not name. It holds 12 reactions.

1. glycerol-3-phosphate dehydrogenase (NADP) (r133), EC 1.1.1.94
   Dihydroxyacetone phosphate + NADPH <=> Glycerol 3-phosphate + NADP+  (system)

2. acyl-CoA:sn-glycerol-3-phosphate 1-O-acyltransferase (r135), EC 2.3.1.15
   Glycerol 3-phosphate + Acyl-CoA => CoA + 1-Acyl-sn-glycerol 3-phosphate  (system)

3. acyl-CoA:1-acyl-sn-glycerol-3-phosphate 2-O-acyltransferase (r136), EC 2.3.1.51
   Acyl-CoA + 1-Acyl-sn-glycerol 3-phosphate => CoA + Phosphatidate  (system)

4. Phosphatidylglycerol synthase (r138), EC 2.7.8.5
   0.02 CDPdiacylglycerol + Glycerol 3-phosphate <=> 0.02 Phosphatidylglycerophosphate + CMP  (system)

5. Phosphatidylglycerophosphate phosphohydrolase (r134), EC 3.1.3.27
   H2O + Phosphatidylglycerophosphate => Phosphate + Phosphatidylglycerol  (system)

6. Cardiolipin Synthase (r137), EC 2.7.8.-
   Glycerol + 0.02 cardiolipin <=> 0.04 Phosphatidylglycerol  (system)

7. CDP-diacylglycerol:phosphatidylglycerol 3-phosphatidyltransferase (r371), EC 2.7.8.-
   CDPdiacylglycerol + Phosphatidylglycerol <=> cardiolipin + CMP  (system)

8. phospholipase C (r373), EC 3.1.4.3
   H2O + Phosphatidylglycerol => Glycerol 3-phosphate + 1,2-Dihexadecanoyl-sn-glycerol  (system)

9. glycerol-3-phosphate O-acyltransferase (r359), EC 2.3.1.15
   Glycerol 3-phosphate + Hexadecanoyl-CoA => CoA + 1-Hexadecanoyl-sn-glycerol 3-phosphate  (system)

10. 1-acylglycerol-3-phosphate O-acyltransferase (r360), EC 2.3.1.51
   Hexadecanoyl-CoA + 1-Hexadecanoyl-sn-glycerol 3-phosphate => CoA + Phosphatidate  (system)

11. sn-Glycerol-3-phosphate:(acceptor) 2-oxidoreductase (r397), EC 1.1.5.3
   FAD + Glycerol 3-phosphate <=> Dihydroxyacetone phosphate + FADH2  (system)

12. hypothetical protein,similar to diacylglycerolkinase (r372), EC 2.7.1.107
   ATP + 1,2-Dihexadecanoyl-sn-glycerol => ADP + Phosphatidate  (system)